Vitamin B6 metabolism in Clostridium acidurici (strain ATCC 7906 / DSM 604 / KCTC 5404 / 9a)
Subsystem of Path2Models BMID000000142559, a genome-scale metabolic model of Clostridium acidurici (strain ATCC 7906 / DSM 604 / KCTC 5404 / 9a). It holds 2 reactions and 2 genes.
The model assigns no subsystems; reactions are grouped by the KEGG pathway of their KEGG reaction, so a group may be only a fragment of its pathway. Arrows are two-way because the pipeline did not curate directions.

- H(+) + pyridoxal 5'-phosphate + 3 H2O + L-glutamate + phosphate <=> D-ribulose 5-phosphate(2-) + L-glutamine zwitterion + D-glyceraldehyde 3-phosphate in the intracellular. Pyridoxal 5-phosphate synthase (EC 4.3.3.6), encoded by Curi_c17780. KEGG R07456.
- H2O + 4-(phosphonooxy)-L-threonine <=> 4-hydroxy-L-threonine + phosphate in the intracellular. O-Phospho-4-hydroxy-L-threonine phospho-lyase (adding water) (EC 4.2.3.1), encoded by Curi_c00690. KEGG R05086.

Genes: Curi_c17780, Curi_c00690